. (ModelSEED/MicrobiomeNotebooks): Porphyrin and chlorophyll metabolism
Organism: an organism or community that the file does not name
34 reactions and 22 genes.
The model file names no subsystems; reactions are grouped by the subsystem or pathway that their identifiers have in BiGG, VMH, KEGG or MetaCyc, so a group may be only a fragment of its pathway.

reaction | equation | compartment | EC | gene rule | PMID
rxn02775_c0: S-Adenosyl-L-methionine:precorrin-4 C20-methyltransferase | S-Adenosyl-L-methionine + Precorrin 2 ⇌ S-Adenosyl-homocysteine + H+ + Precorrin 3A | cytosol | 2.1.1.130 | MHBJAE_14265 | -
rxn04048_c0: cobalt-precorrin-4 methyltransferase | S-Adenosyl-L-methionine + Cobalt-precorrin 4 ⇌ S-Adenosyl-homocysteine + H+ + Cobalt-precorrin 5 | cytosol | 2.1.1.133 | MHBJAE_15975 | -
rxn03514_c0: S-adenosyl-L-methionine:precorrin-4 C11 methyltransferase | S-Adenosyl-L-methionine + Precorrin 4 ⇌ S-Adenosyl-homocysteine + H+ + Precorrin 5 | cytosol | 2.1.1.133 | MHBJAE_15975 | -
rxn07587_c0: S-adenosyl-L-methionine:cobalt-precorrin-5B (C1)-methyltransferase | S-Adenosyl-L-methionine + Cobalt-precorrin 5B ⇌ S-Adenosyl-homocysteine + H+ + Cobalt-precorrin 6 | cytosol | 2.1.1.195 | MHBJAE_15980 | -
rxn03513_c0: S-Adenosyl-L-methionine:precorrin-3B C17-methyltransferase | S-Adenosyl-L-methionine + Precorrin 3B ⇌ S-Adenosyl-homocysteine + 2 H+ + Precorrin 4 | cytosol | 2.1.1.131 | MHBJAE_15965 | -
rxn04047_c0: precorrin-3B C17-methyltransferase | S-Adenosyl-L-methionine + Cobalt-precorrin 3 ⇌ S-Adenosyl-homocysteine + Cobalt-precorrin 4 | cytosol | 2.1.1.131 | MHBJAE_15965 | -
rxn07588_c0: rxn07588 | S-Adenosyl-L-methionine + Cobalt-precorrin 6B ⇌ S-Adenosyl-homocysteine + H+ + Cobalt-precorrin 7 | cytosol | 2.1.1.-, 2.1.1.132 | MHBJAE_15970 | -
rxn14270_c0: S-adenosyl-L-methionine:cobalt-factor-II C20-methyltransferase | S-Adenosyl-L-methionine + Cobalt-precorrin 2 ⇌ S-Adenosyl-homocysteine + H+ + Cobalt-factor III | cytosol | 2.1.1.151 | MHBJAE_14265 | -
rxn07589_c0: S-adenosyl-L-methionine:precorrin-7 C15-methyltransferase (C-12-decarboxylating) | S-Adenosyl-L-methionine + Cobalt-precorrin 7 → CO2 + S-Adenosyl-homocysteine + Cobalt-precorrin 8 | cytosol | 2.1.1.196 | MHBJAE_15970 | -
rxn04052_c0: precorrin-8X methylmutase | 2 H+ + Cobalt-precorrin 8 ⇌ Cobyrinate | cytosol | 5.4.1.2, 5.4.99.60 | MHBJAE_15965 | -
rxn06979_c0: cobyrinate:L-glutamine amido-ligase (ADP-forming) | 2 H2O + 2 ATP + 2 L-Glutamine + Cobyrinate → 2 ADP + 2 Phosphate + 2 L-Glutamate + 2 H+ + Cob(II)yrinate diamide | cytosol | 6.3.5.11 | MHBJAE_15900 | -
rxn03542_c0: hydrogenobyrinic-acid-a,c-diamide:cobalt cobalt-ligase (ADP-forming) | H2O + ATP + Co2+ + Hydrogenobyrinate diamide ⇌ ADP + Phosphate + 5 H+ + Cob(II)yrinate diamide | cytosol | 6.6.1.2 | MHBJAE_15945 or MHBJAE_17150 | -
rxn39860_c0: S-adenosyl-L-methionine:cobalt-precorrin-7 C5-methyltransferase | S-Adenosyl-L-methionine + Cobalt-precorrin 7 → S-Adenosyl-homocysteine + H+ + Cobalt-precorrin 8 | cytosol | 2.1.1.289 | MHBJAE_15970 | -
rxn04050_c0: precorrin-6A reductase | NADPH + H+ + Cobalt-precorrin 6 ⇌ NADP + Cobalt-precorrin 6B | cytosol | 1.3.1.54 | MHBJAE_15980 | -
rxn07586_c0: cobalt-precorrin 5A acylhydrolase | H2O + Cobalt-precorrin 5 ⇌ Acetaldehyde + Cobalt-precorrin 5B | cytosol | 3.7.1.12 | MHBJAE_15975 | -
rxn02264_c0: Hydroxymethylbilane hydro-lyase(cyclizing) | Hydroxymethylbilane ⇌ H2O + UroporphyrinogenIII | cytosol | 4.2.1.75 | MHBJAE_03870 | -
rxn03535_c0: ATP:cob(I)yrinic acid-a,c-diamide Cobeta-adenosyltransferase | ATP + H+ + Cob(I)yrinate diamide → Triphosphate + Adenosyl cobyrinate diamide | cytosol | 2.5.1.17 | MHBJAE_01955 or MHBJAE_15895 | -
rxn01084_c0: ATP:cob(I)alamin Co-beta-adenosyltransferase | ATP + Cbl ⇌ Calomide + Triphosphate | cytosol | 2.5.1.17 | MHBJAE_01955 or MHBJAE_15895 | -
rxn03538_c0: Adenosylcobalamin 5'-phosphate synthase | alpha-Ribazole + Adenosylcobinamide-GDP ⇌ H+ + GMP + Calomide | cytosol | 2.7.8.26 | MHBJAE_15830 | -
rxn03540_c0: adenosylcobyric acid synthase (glutamine-hydrolysing) | 4 H2O + 4 ATP + 4 L-Glutamine + Adenosyl cobyrinate diamide → 4 ADP + 4 Phosphate + 4 L-Glutamate + 4 H+ + Adenosylcobyric acid | cytosol | 6.3.5.10 | MHBJAE_15850 | -
rxn04384_c0: adenosylcobyric acid:(R)-1-aminopropan-2-yl phosphate ligase | ATP + (R)-1-Aminopropan-2-yl phosphate + Adenosylcobyric acid → ADP + Phosphate + H+ + Adenosyl cobinamide phosphate | cytosol | 6.3.1.10 | MHBJAE_15840 | -
rxn03537_c0: Adenosyl cobinamide phosphate guanyltransferase | GTP + Adenosyl cobinamide phosphate → PPi + H+ + Adenosylcobinamide-GDP | cytosol | 2.7.7.62 | MHBJAE_15820 | -
rxn05054_c0: adenosylcobyric acid:(R)-1-aminopropan-2-ol ligase (ADP-forming) | ATP + 1-Aminopropan-2-ol + Adenosylcobyric acid → ADP + Phosphate + H+ + Adenosyl cobinamide | cytosol | 6.3.1.10 | MHBJAE_15840 | -
rxn03536_c0: Adenosyl cobinamide kinase | ATP + Adenosyl cobinamide → ADP + H+ + Adenosyl cobinamide phosphate | cytosol | 2.7.1.156 | MHBJAE_15820 | -
rxn04413_c0: rxn04413 | GTP + Adenosyl cobinamide → GDP + H+ + Adenosyl cobinamide phosphate | cytosol | 2.7.1.156 | MHBJAE_15820 | -
rxn04385_c0: L-threonine-O-3-phosphate carboxy-lyase | H+ + L-Threonine phosphate → CO2 + (R)-1-Aminopropan-2-yl phosphate | cytosol | 4.1.1.81 | MHBJAE_15845 | -
rxn04704_c0: coproporphyrinogen-III:S-adenosyl-L-methionine oxidoreductase(decarboxylating) | 2 S-Adenosyl-L-methionine + CoproporphyrinogenIII → 2 CO2 + 2 L-Methionine + ProtoporphyrinogenIX + 2 5'-Deoxyadenosine | cytosol | 1.3.98.3, 1.3.99.22 | MHBJAE_11820 | -
rxn02304_c0: Protoporphyrinogen-IX:oxygen oxidoreductase | 3 O2 + 2 ProtoporphyrinogenIX → 6 H2O + 2 Protoporphyrin | cytosol | 1.3.3.4 | MHBJAE_11815 | -
rxn20627_c0: protoporphyrinogen oxidase | 3 O2 + ProtoporphyrinogenIX ⇌ 3 H2O2 + Protoporphyrin | cytosol | 1.3.3.4 | MHBJAE_11815 | -
rxn04045_c0: sirohydrochlorin cobalt-lyase | Co2+ + Sirohydrochlorin ⇌ 2 H+ + Cobalt-precorrin 2 | cytosol | 4.99.1.3 | MHBJAE_15930 or MHBJAE_15930 | -
rxn05029_c0: ATP:cobinamide Cobeta-adenosyltransferase | ATP + H+ + Cobinamide → Triphosphate + Adenosyl cobinamide | cytosol | 2.5.1.17 | MHBJAE_01955 or MHBJAE_15895 | -
rxn02897_c0: Nicotinate-nucleotide:dimethylbenzimidazole phospho-D-ribosyltransferase | Nicotinate ribonucleotide + Dimethylbenzimidazole ⇌ H+ + Niacin + alpha-Ribazole 5'-phosphate | cytosol | 2.4.2.21 | MHBJAE_15825 | -
rxn03150_c0: alpha-ribazole 5-phosphate phosphatase | H2O + alpha-Ribazole 5'-phosphate → Phosphate + alpha-Ribazole | cytosol | 3.1.3.73 | MHBJAE_15835 | -
rxn14254_c0: Bilirubin beta-diglucuronide glucuronosohydrolase | 2 H2O + Bilirubin-bisglucuronoside + 3 AH2 ⇌ 2 Glucuronate + D-Urobilinogen + 3 A | cytosol | 1.-.-.-, 3.2.1.31 | MHBJAE_04860 | -

Genes: MHBJAE_15975, MHBJAE_15840, MHBJAE_14265, MHBJAE_03870, MHBJAE_01955, MHBJAE_15895, MHBJAE_15845, MHBJAE_15820, MHBJAE_15850, MHBJAE_15965, MHBJAE_11820, MHBJAE_15930, MHBJAE_15980, MHBJAE_15835, MHBJAE_15830, MHBJAE_11815, MHBJAE_15900, MHBJAE_15825, MHBJAE_15970, MHBJAE_15945, MHBJAE_17150, MHBJAE_04860